AGORA2 Streptococcus agalactiae GB00082: Methionine and cysteine metabolism
Organism: Streptococcus agalactiae GB00082
24 reactions and 30 genes.

- Acetyl-CoA + L-homoserine <=> O-Acetyl-L-homoserine + CoA in the cytosol. homoserine O-trans-acetylase (EC 2.3.1.31), no gene assigned.
- O-Acetyl-L-homoserine + Reduced thioredoxin + thiosulfate(2-) <=> Acetate + H+ + L-homocysteine + Sulfite + Oxidized thioredoxin in the cytosol. O-Acetyl-L-homoserine acetate-lyase (EC 2.5.1.49), no gene assigned.
- O-Acetyl-L-serine + Reduced thioredoxin + thiosulfate(2-) <=> Acetate + L-cysteine + H+ + Sulfite + Oxidized thioredoxin in the cytosol. cysteine synthase (Thiosulfate) (EC 2.5.1.47), encoded by SAG0306_RS111830.
- L-cysteine + H2O => Hydrogen sulfide + Ammonium + Pyruvate in the cytosol. Cysteine Desulfhydrase (EC 4.4.1.1), encoded by SAG0306_RS118615 or WP_000568324.1.
- O-Acetyl-L-serine + Hydrogen sulfide => Acetate + L-cysteine + H+ in the cytosol. cysteine synthase (EC 2.5.1.47), encoded by 1154897.3.1814_5.peg.
- 3-Sulfolactate <=> H+ + Pyruvate + Sulfite in the cytosol. 3-sulfolactate bisulfite-lyase, encoded by SAG0306_RS117620 or gloA.
- 3-mercaptopyruvate + Sulfite => Pyruvate + thiosulfate(2-) in the cytosol. 3-Mercaptopyruvate:Cyanide Sulfurtransferase (EC 2.8.1.2), encoded by WP_000009961.1 or SAG0306_RS116465.
- L-Methionine Sulfoxide + Reduced thioredoxin <=> H2O + L-methionine + Oxidized thioredoxin in the cytosol. L-methionine-S-oxide reductase, reversible (EC 1.8.4.13, 1.8.4.14), encoded by SAG0306_RS117495.
- ATP + H2O + L-methionine => S-Adenosyl-L-methionine + phosphate + Diphosphate in the cytosol. Methionine Adenosyltransferase (EC 2.5.1.6), encoded by SAG0306_RS119505.
- 5 Methyltetrahydropteroyltri L glutamate + S-Adenosyl-L-homocysteine + H+ <=> S-Adenosyl-L-methionine + Tetrahydropteroyltri L glutamate in the cytosol. Methyltransferase (EC 2.1.1.-), encoded by WP_000241559.1 or SAG0306_RS112610.
- 3 S-Adenosyl-L-methionine <=> 3 5-Methylthioadenosine + 4 H+ + Nicotianamine in the cytosol. S-adenosyl-L-methionine:S-adenosyl-L-methionine 3-amino-3-carboxypropyltransferase, encoded by SAG0306_RS111830.
- S-Adenosyl-L-methionine + L-homocysteine => S-Adenosyl-L-homocysteine + H+ + L-methionine in the cytosol. homocysteine S-methyltransferase (EC 2.1.1.10), encoded by 1154897.3.457.peg.
- S-Adenosyl-L-homocysteine + H2O <=> Adenosine + L-homocysteine in the cytosol. Adenosylhomocysteinase (EC 3.3.1.1), encoded by SAG0306_RS115155 or WP_000128173.1 or WP_000158740.1.
- L-homocysteine + L-serine => L-cystathionine + H2O in the cytosol. Cystathionine Beta-Synthase (EC 4.2.1.22), encoded by 1154897.3.1814_5.peg.
- L-cystathionine + H2O => L-homocysteine + Ammonium + Pyruvate in the cytosol. cystathionine b-lyase (EC 4.4.1.8), encoded by 1154897.3.422_18.peg.
- L-homocysteine + S-Methyl-L-methionine => H+ + 2 L-methionine in the cytosol. Homocysteine Methyltransferase (EC 2.1.1.10), encoded by WP_000532330.1 or SAG0306_RS118460.
- 5-Methyltetrahydrofolate + L-homocysteine <=> H+ + L-methionine + 5,6,7,8-Tetrahydrofolate in the cytosol. 5-MethyltetrahydrofolateL-homocysteine S-methyltransferase (EC 2.1.1.13), no gene assigned.
- 5 Methyltetrahydropteroyltri L glutamate + L-homocysteine => L-methionine + Tetrahydropteroyltri L glutamate in the cytosol. 5 methyltetrahydropteroyltriglutamate homocysteine S methyltransferase (EC 2.1.1.14), encoded by 1154897.3.1664_18.peg.
- S-Adenosyl-L-homocysteine + H2O <=> Adenine + S-Ribosyl-L-homocysteine in the cytosol. S-adenosylhomocysteine nucleosidase reversible (EC 3.2.2.9), encoded by SAG0306_RS117385 and SAG0306_RS117385.
- S-Ribosyl-L-homocysteine => 4,5-dihydroxy-2,3-pentanedione + L-homocysteine in the cytosol. S-ribosylhomocysteine cleavage enzyme (EC 4.4.1.21), encoded by WP_000159885.1 or SAG0306_RS111690.
- 3-Mercaptolactate + NAD+ <=> H+ + 3-mercaptopyruvate + NADH in the cytosol. 3-Mercaptolactate:NAD+ Oxidoreductase (EC 1.1.1.27), encoded by SAG0306_RS119035 or WP_000197058.1 or SAG0306_RS114060 or QOR44_RS04470.
- hydrogen cyanide + 3-mercaptopyruvate => H+ + Pyruvate + thiocyanate in the cytosol. 3-Mercaptopyruvate Sulfurtransferase (EC 2.8.1.2), encoded by WP_000009961.1 or SAG0306_RS116465.
- Acetyl-CoA + L-serine => O-Acetyl-L-serine + CoA in the cytosol. Serine acetyltransferase (EC 2.3.1.30), encoded by 1154897.3.1473_1.peg.
- L-serine => Ammonium + Pyruvate in the cytosol. L-Serine Ammonia-Lyase Ec:4.3.1.17, encoded by SAG0306_RS116805 and SAG0306_RS116810.

Genes: WP_000241559.1, SAG0306_RS112610, SAG0306_RS115155, WP_000128173.1, WP_000158740.1, SAG0306_RS117385, SAG0306_RS111830, SAG0306_RS118615, WP_000568324.1, 1154897.3.1814_5.peg, 1154897.3.422_18.peg, 1154897.3.457.peg, WP_000532330.1, SAG0306_RS118460, WP_000009961.1, SAG0306_RS116465, SAG0306_RS119035, WP_000197058.1, SAG0306_RS114060, QOR44_RS04470, SAG0306_RS119505, SAG0306_RS117495, 1154897.3.1664_18.peg, WP_000159885.1, SAG0306_RS111690, 1154897.3.1473_1.peg, SAG0306_RS117620, gloA, SAG0306_RS116805, SAG0306_RS116810